Pathway: Biosynthesis of amino acids - Halomonas sp. 1513
KEGG pathway halo01230
Organism: Halomonas sp. 1513 (Prokaryotes > Bacteria > other Gammaproteobacteria > Halomonas)
Genes are placed on KEGG's reference pathway by orthology. The organism may not use every step.
Class: Pathway map

This map presents a modular architecture of the biosynthesis pathways of twenty amino acids, which may be viewed as consisting of the core part and its extensions. The core part is the KEGG module for conversion of three-carbon compounds from glyceraldehyde-3P to pyruvate, together with the pathways around serine and glycine. This KEGG module is the most conserved one in the KEGG MODULE database and is found in almost all the completely sequenced genomes. The extensions are the pathways containing the reaction modules RM001, RM033, RM032, and RM002 for biosynthesis of branched-chain amino acids (left) and basic amino acids (bottom), and the pathways for biosynthesis of histidine and aromatic amino acids (top right). It is interesting to note that the so-called essential amino acids that cannot be synthesized in human and other organisms generally appear in these extensions. Furthermore, the bottom extension of basic amino acids appears to be most divergent containing multiple pathways for lysine biosynthesis and multiple gene sets for arginine biosynthesis.

## Valine/isoleucine biosynthesis, pyruvate => valine / 2-oxobutanoate => isoleucine (module M00019, complete in this genome)
1) Pyruvate => (S)-2-Acetolactate. (S)-2-Acetolactate + CO2 <=> 2 Pyruvate (R00226, EC 2.2.1.6). Catalysed by acetolactate synthase I/II/III large subunit: BWR19_05585, BWR19_08305, BWR19_08480, BWR19_17265; acetolactate synthase I/III small subunit: BWR19_17260.
2) (S)-2-Acetolactate <=> 3-Hydroxy-3-methyl-2-oxobutanoic acid (R05071, EC 1.1.1.86). Catalysed by ketol-acid reductoisomerase: BWR19_17250.
3) 3-Hydroxy-3-methyl-2-oxobutanoic acid => (R)-2,3-Dihydroxy-3-methylbutanoate. (R)-2,3-Dihydroxy-3-methylbutanoate + NADP+ <=> 3-Hydroxy-3-methyl-2-oxobutanoic acid + NADPH + H+ (R04440, EC 1.1.1.86). Catalysed by ketol-acid reductoisomerase: BWR19_17250.
Alternative to steps 2-3: (S)-2-Acetolactate => (R)-2,3-Dihydroxy-3-methylbutanoate. (R)-2,3-Dihydroxy-3-methylbutanoate + NADP+ <=> (S)-2-Acetolactate + NADPH + H+ (R04439, EC 1.1.1.86). Catalysed by ketol-acid reductoisomerase: BWR19_17250.
4) (R)-2,3-Dihydroxy-3-methylbutanoate => 3-Methyl-2-oxobutanoic acid. (R)-2,3-Dihydroxy-3-methylbutanoate <=> 3-Methyl-2-oxobutanoic acid + H2O (R04441, EC 4.2.1.9). Catalysed by dihydroxy-acid dehydratase: BWR19_05540, BWR19_15185.
5) 3-Methyl-2-oxobutanoic acid <=> L-Valine. L-Valine + 2-Oxoglutarate <=> 3-Methyl-2-oxobutanoic acid + L-Glutamate (R01214, EC 2.6.1.42). Catalysed by branched-chain amino acid aminotransferase: BWR19_10970, BWR19_16315.
6) New starting compound: 2-Oxobutanoate => (S)-2-Aceto-2-hydroxybutanoate. Pyruvate + 2-Oxobutanoate <=> (S)-2-Aceto-2-hydroxybutanoate + CO2 (R08648, EC 2.2.1.6). Catalysed by acetolactate synthase I/II/III large subunit: BWR19_05585, BWR19_08305, BWR19_08480, BWR19_17265; acetolactate synthase I/III small subunit: BWR19_17260.
7) (S)-2-Aceto-2-hydroxybutanoate <=> (R)-3-Hydroxy-3-methyl-2-oxopentanoate (R05069, EC 1.1.1.86). Catalysed by ketol-acid reductoisomerase: BWR19_17250.
8) (R)-3-Hydroxy-3-methyl-2-oxopentanoate => (R)-2,3-Dihydroxy-3-methylpentanoate. (R)-2,3-Dihydroxy-3-methylpentanoate + NADP+ <=> (R)-3-Hydroxy-3-methyl-2-oxopentanoate + NADPH + H+ (R05068, EC 1.1.1.86). Catalysed by ketol-acid reductoisomerase: BWR19_17250.
9) (R)-2,3-Dihydroxy-3-methylpentanoate => (S)-3-Methyl-2-oxopentanoic acid. (R)-2,3-Dihydroxy-3-methylpentanoate <=> (S)-3-Methyl-2-oxopentanoic acid + H2O (R05070, EC 4.2.1.9). Catalysed by dihydroxy-acid dehydratase: BWR19_05540, BWR19_15185.
10) (S)-3-Methyl-2-oxopentanoic acid <=> L-Isoleucine. L-Isoleucine + 2-Oxoglutarate <=> (S)-3-Methyl-2-oxopentanoic acid + L-Glutamate (R02199, EC 2.6.1.42). Catalysed by branched-chain amino acid aminotransferase: BWR19_10970, BWR19_16315.

## Lysine biosynthesis, succinyl-DAP pathway, aspartate => lysine (module M00016, complete in this genome)
1) L-Aspartate => 4-Phospho-L-aspartate. ATP + L-Aspartate <=> ADP + 4-Phospho-L-aspartate (R00480, EC 2.7.2.4). Catalysed by aspartate kinase: BWR19_02540; bifunctional aspartokinase / homoserine dehydrogenase 1: BWR19_01045.
2) 4-Phospho-L-aspartate => L-Aspartate 4-semialdehyde. L-Aspartate 4-semialdehyde + Orthophosphate + NADP+ <=> 4-Phospho-L-aspartate + NADPH + H+ (R02291, EC 1.2.1.11). Catalysed by aspartate-semialdehyde dehydrogenase: BWR19_07365.
3) L-Aspartate 4-semialdehyde => (2S,4S)-4-Hydroxy-2,3,4,5-tetrahydrodipicolinate. L-Aspartate 4-semialdehyde + Pyruvate <=> (2S,4S)-4-Hydroxy-2,3,4,5-tetrahydrodipicolinate + H2O (R10147, EC 4.3.3.7). Catalysed by 4-hydroxy-tetrahydrodipicolinate synthase: BWR19_00515, BWR19_03195, BWR19_12940.
4) (2S,4S)-4-Hydroxy-2,3,4,5-tetrahydrodipicolinate => 2,3,4,5-Tetrahydrodipicolinate. 2,3,4,5-Tetrahydrodipicolinate + NAD+ + H2O <=> (2S,4S)-4-Hydroxy-2,3,4,5-tetrahydrodipicolinate + NADH + H+ (R04198, EC 1.17.1.8). Catalysed by 4-hydroxy-tetrahydrodipicolinate reductase: BWR19_01170. Alternatively: 2,3,4,5-Tetrahydrodipicolinate + NADP+ + H2O <=> (2S,4S)-4-Hydroxy-2,3,4,5-tetrahydrodipicolinate + NADPH + H+ (R04199, EC 1.17.1.8). Catalysed by 4-hydroxy-tetrahydrodipicolinate reductase: BWR19_01170.
5) 2,3,4,5-Tetrahydrodipicolinate => N-Succinyl-2-L-amino-6-oxoheptanedioate. Succinyl-CoA + 2,3,4,5-Tetrahydrodipicolinate + H2O <=> CoA + N-Succinyl-2-L-amino-6-oxoheptanedioate (R04365, EC 2.3.1.117). Catalysed by 2,3,4,5-tetrahydropyridine-2,6-dicarboxylate N-succinyltransferase: BWR19_02200.
6) N-Succinyl-2-L-amino-6-oxoheptanedioate => N-Succinyl-LL-2,6-diaminoheptanedioate. N-Succinyl-LL-2,6-diaminoheptanedioate + 2-Oxoglutarate <=> N-Succinyl-2-L-amino-6-oxoheptanedioate + L-Glutamate (R04475, EC 2.6.1.17). Catalysed by acetylornithine/N-succinyldiaminopimelate aminotransferase: BWR19_15730; N-succinyldiaminopimelate aminotransferase: BWR19_02210.
7) N-Succinyl-LL-2,6-diaminoheptanedioate => LL-2,6-Diaminoheptanedioate. N-Succinyl-LL-2,6-diaminoheptanedioate + H2O <=> Succinate + LL-2,6-Diaminoheptanedioate (R02734, EC 3.5.1.18). Catalysed by succinyl-diaminopimelate desuccinylase: BWR19_02195.
8) LL-2,6-Diaminoheptanedioate <=> meso-2,6-Diaminoheptanedioate (R02735, EC 5.1.1.7). Catalysed by diaminopimelate epimerase: BWR19_00970.
9) meso-2,6-Diaminoheptanedioate => L-Lysine. meso-2,6-Diaminoheptanedioate <=> L-Lysine + CO2 (R00451, EC 4.1.1.20). Catalysed by diaminopimelate decarboxylase: BWR19_00975.

## Histidine biosynthesis, PRPP => histidine (module M00026, complete in this genome)
1) 5-Phospho-alpha-D-ribose 1-diphosphate => 1-(5-Phospho-D-ribosyl)-ATP. 1-(5-Phospho-D-ribosyl)-ATP + Diphosphate <=> ATP + 5-Phospho-alpha-D-ribose 1-diphosphate (R01071, EC 2.4.2.17). Catalysed by ATP phosphoribosyltransferase: BWR19_12285; ATP phosphoribosyltransferase regulatory subunit: BWR19_06085.
2) 1-(5-Phospho-D-ribosyl)-ATP => Phosphoribosyl-AMP. 1-(5-Phospho-D-ribosyl)-ATP + H2O <=> Phosphoribosyl-AMP + Diphosphate (R04035, EC 3.6.1.31). Catalysed by phosphoribosyl-ATP pyrophosphohydrolase: BWR19_02380.
3) Phosphoribosyl-AMP => 5-(5-Phospho-D-ribosylaminoformimino)-1-(5-phosphoribosyl)-imidazole-4-carboxamide. Phosphoribosyl-AMP + H2O <=> 5-(5-Phospho-D-ribosylaminoformimino)-1-(5-phosphoribosyl)-imidazole-4-carboxamide (R04037, EC 3.5.4.19). Catalysed by phosphoribosyl-AMP cyclohydrolase: BWR19_09105.
4) 5-(5-Phospho-D-ribosylaminoformimino)-1-(5-phosphoribosyl)-imidazole-4-carboxamide <=> N-(5'-Phospho-D-1'-ribulosylformimino)-5-amino-1-(5''-phospho-D-ribosyl)-4-imidazolecarboxamide (R04640, EC 5.3.1.16). Catalysed by phosphoribosylformimino-5-aminoimidazole carboxamide ribotide isomerase: BWR19_17155.
5) N-(5'-Phospho-D-1'-ribulosylformimino)-5-amino-1-(5''-phospho-D-ribosyl)-4-imidazolecarboxamide => D-erythro-1-(Imidazol-4-yl)glycerol 3-phosphate. N-(5'-Phospho-D-1'-ribulosylformimino)-5-amino-1-(5''-phospho-D-ribosyl)-4-imidazolecarboxamide + L-Glutamine <=> D-erythro-1-(Imidazol-4-yl)glycerol 3-phosphate + 1-(5'-Phosphoribosyl)-5-amino-4-imidazolecarboxamide + L-Glutamate (R04558, EC 4.3.2.10). Catalysed by imidazole glycerol-phosphate synthase subunit HisF: BWR19_17160; imidazole glycerol-phosphate synthase subunit HisH: BWR19_17150.
6) D-erythro-1-(Imidazol-4-yl)glycerol 3-phosphate => 3-(Imidazol-4-yl)-2-oxopropyl phosphate. D-erythro-1-(Imidazol-4-yl)glycerol 3-phosphate <=> 3-(Imidazol-4-yl)-2-oxopropyl phosphate + H2O (R03457, EC 4.2.1.19). Catalysed by imidazoleglycerol-phosphate dehydratase: BWR19_17145.
7) 3-(Imidazol-4-yl)-2-oxopropyl phosphate => L-Histidinol phosphate. L-Histidinol phosphate + 2-Oxoglutarate <=> 3-(Imidazol-4-yl)-2-oxopropyl phosphate + L-Glutamate (R03243, EC 2.6.1.9). Catalysed by histidinol-phosphate aminotransferase: BWR19_11075, BWR19_17215.
8) L-Histidinol phosphate => L-Histidinol. L-Histidinol phosphate + H2O <=> L-Histidinol + Orthophosphate (R03013, EC 3.1.3.15). Catalysed by histidinol-phosphatase: BWR19_05670.
9) L-Histidinol => L-Histidinal. L-Histidinol + NAD+ <=> L-Histidinal + NADH + H+ (R03012, EC 1.1.1.23). Catalysed by histidinol dehydrogenase: BWR19_12280.
10) L-Histidinal => L-Histidine. L-Histidinal + H2O + NAD+ <=> L-Histidine + NADH + H+ (R01163, EC 1.1.1.23). Catalysed by histidinol dehydrogenase: BWR19_12280.

## Shikimate pathway, phosphoenolpyruvate + erythrose-4P => chorismate (module M00022, complete in this genome)
1) Phosphoenolpyruvate + D-Erythrose 4-phosphate => 2-Dehydro-3-deoxy-D-arabino-heptonate 7-phosphate. Phosphoenolpyruvate + D-Erythrose 4-phosphate + H2O <=> 2-Dehydro-3-deoxy-D-arabino-heptonate 7-phosphate + Orthophosphate (R01826, EC 2.5.1.54). Catalysed by 3-deoxy-7-phosphoheptulonate synthase: BWR19_02340, BWR19_11815.
2) 2-Dehydro-3-deoxy-D-arabino-heptonate 7-phosphate => 3-Dehydroquinate. 2-Dehydro-3-deoxy-D-arabino-heptonate 7-phosphate <=> 3-Dehydroquinate + Orthophosphate (R03083, EC 4.2.3.4). Catalysed by 3-dehydroquinate synthase: BWR19_02480.
3) 3-Dehydroquinate => 3-Dehydroshikimate. 3-Dehydroquinate <=> 3-Dehydroshikimate + H2O (R03084, EC 4.2.1.10). Catalysed by 3-dehydroquinate dehydratase II: BWR19_16850.
4) 3-Dehydroshikimate => Shikimate. Shikimate + NADP+ <=> 3-Dehydroshikimate + NADPH + H+ (R02413, EC 1.1.1.25). Catalysed by shikimate dehydrogenase: BWR19_16110.
5) Shikimate => Shikimate 3-phosphate. ATP + Shikimate <=> ADP + Shikimate 3-phosphate (R02412, EC 2.7.1.71). Catalysed by shikimate kinase: BWR19_02475.
6) Shikimate 3-phosphate => 5-O-(1-Carboxyvinyl)-3-phosphoshikimate. Phosphoenolpyruvate + Shikimate 3-phosphate <=> Orthophosphate + 5-O-(1-Carboxyvinyl)-3-phosphoshikimate (R03460, EC 2.5.1.19). Catalysed by cyclohexadieny/prephenate dehydrogenase / 3-phosphoshikimate 1-carboxyvinyltransferase: BWR19_08095.
7) 5-O-(1-Carboxyvinyl)-3-phosphoshikimate => Chorismate. 5-O-(1-Carboxyvinyl)-3-phosphoshikimate <=> Chorismate + Orthophosphate (R01714, EC 4.2.3.5). Catalysed by chorismate synthase: BWR19_13140.

## Tryptophan biosynthesis, chorismate => tryptophan (module M00023, complete in this genome)
1) Chorismate => Anthranilate. Chorismate + Ammonia <=> Anthranilate + Pyruvate + H2O (R00985, EC 4.1.3.27). Catalysed by anthranilate synthase component I: BWR19_13030; anthranilate synthase component II: BWR19_12975. Alternatively: Chorismate + L-Glutamine <=> Anthranilate + Pyruvate + L-Glutamate (R00986, EC 4.1.3.27). Catalysed by anthranilate synthase component I: BWR19_13030; anthranilate synthase component II: BWR19_12975.
2) Anthranilate => N-(5-Phospho-D-ribosyl)anthranilate. N-(5-Phospho-D-ribosyl)anthranilate + Diphosphate <=> Anthranilate + 5-Phospho-alpha-D-ribose 1-diphosphate (R01073, EC 2.4.2.18). Catalysed by anthranilate phosphoribosyltransferase: BWR19_12970.
3) N-(5-Phospho-D-ribosyl)anthranilate <=> 1-(2-Carboxyphenylamino)-1-deoxy-D-ribulose 5-phosphate (R03509, EC 5.3.1.24). Catalysed by phosphoribosylanthranilate isomerase: BWR19_07395.
4) 1-(2-Carboxyphenylamino)-1-deoxy-D-ribulose 5-phosphate => Indoleglycerol phosphate. 1-(2-Carboxyphenylamino)-1-deoxy-D-ribulose 5-phosphate <=> Indoleglycerol phosphate + CO2 + H2O (R03508, EC 4.1.1.48). Catalysed by indole-3-glycerol phosphate synthase: trpC (BWR19_12965).
5) Indoleglycerol phosphate => L-Tryptophan. L-Serine + Indoleglycerol phosphate <=> L-Tryptophan + D-Glyceraldehyde 3-phosphate + H2O (R02722, EC 4.2.1.20). Catalysed by tryptophan synthase alpha chain: BWR19_07410; tryptophan synthase beta chain: BWR19_07405.

## Ornithine biosynthesis, glutamate => ornithine (module M00028, complete in this genome)
1) L-Glutamate => N-Acetyl-L-glutamate. Acetyl-CoA + L-Glutamate <=> CoA + N-Acetyl-L-glutamate (R00259, EC 2.3.1.1). Catalysed by glutamate N-acetyltransferase / amino-acid N-acetyltransferase: BWR19_12100; amino-acid N-acetyltransferase: BWR19_02780.
2) N-Acetyl-L-glutamate => N-Acetyl-L-glutamate 5-phosphate. ATP + N-Acetyl-L-glutamate <=> ADP + N-Acetyl-L-glutamate 5-phosphate (R02649, EC 2.7.2.8). Catalysed by acetylglutamate kinase: BWR19_02085.
3) N-Acetyl-L-glutamate 5-phosphate => N-Acetyl-L-glutamate 5-semialdehyde. N-Acetyl-L-glutamate 5-semialdehyde + Orthophosphate + NADP+ <=> N-Acetyl-L-glutamate 5-phosphate + NADPH + H+ (R03443, EC 1.2.1.38). Catalysed by N-acetyl-gamma-glutamyl-phosphate reductase: BWR19_04990.
4) N-Acetyl-L-glutamate 5-semialdehyde => N-Acetylornithine. N-Acetylornithine + 2-Oxoglutarate <=> N-Acetyl-L-glutamate 5-semialdehyde + L-Glutamate (R02283, EC 2.6.1.11). Catalysed by acetylornithine/N-succinyldiaminopimelate aminotransferase: BWR19_15730.
5) N-Acetylornithine => L-Ornithine. N-Acetylornithine + H2O <=> Acetate + L-Ornithine (R00669, EC 3.5.1.16). Catalysed by acetylornithine deacetylase: BWR19_04545, BWR19_11035. Alternatively: N-Acetylornithine + L-Glutamate <=> L-Ornithine + N-Acetyl-L-glutamate (R02282, EC 2.3.1.35). Catalysed by glutamate N-acetyltransferase / amino-acid N-acetyltransferase: BWR19_12100.

## Glycolysis, core module involving three-carbon compounds (module M00002, complete in this genome)
1) Glycerone phosphate <=> D-Glyceraldehyde 3-phosphate. D-Glyceraldehyde 3-phosphate <=> Glycerone phosphate (R01015, EC 5.3.1.1). Catalysed by triosephosphate isomerase (TIM): BWR19_01215.
2) D-Glyceraldehyde 3-phosphate <=> 3-Phospho-D-glyceroyl phosphate. D-Glyceraldehyde 3-phosphate + Orthophosphate + NAD+ <=> 3-Phospho-D-glyceroyl phosphate + NADH + H+ (R01061, EC 1.2.1.12). Catalysed by glyceraldehyde 3-phosphate dehydrogenase (phosphorylating): BWR19_05285, BWR19_07905.
3) 3-Phospho-D-glyceroyl phosphate <=> 3-Phospho-D-glycerate. ATP + 3-Phospho-D-glycerate <=> ADP + 3-Phospho-D-glyceroyl phosphate (R01512, EC 2.7.2.3). Catalysed by phosphoglycerate kinase: BWR19_17905.
4) 3-Phospho-D-glycerate <=> 2-Phospho-D-glycerate. 2-Phospho-D-glycerate <=> 3-Phospho-D-glycerate (R01518, EC 5.4.2.12). Catalysed by 2,3-bisphosphoglycerate-independent phosphoglycerate mutase: BWR19_00180.
5) 2-Phospho-D-glycerate <=> Phosphoenolpyruvate. 2-Phospho-D-glycerate <=> Phosphoenolpyruvate + H2O (R00658, EC 4.2.1.11). Catalysed by enolase 1/2/3: BWR19_02505.
6) Phosphoenolpyruvate => Pyruvate. ATP + Pyruvate <=> ADP + Phosphoenolpyruvate (R00200, EC 2.7.1.40). Catalysed by pyruvate kinase: BWR19_00390, BWR19_07755.

## Threonine biosynthesis, aspartate => homoserine => threonine (module M00018, complete in this genome)
1) L-Aspartate => 4-Phospho-L-aspartate. Reaction R00480 (BWR19_02540, BWR19_01045), as in step 1 of module M00016.
2) 4-Phospho-L-aspartate => L-Aspartate 4-semialdehyde. Reaction R02291 (BWR19_07365), as in step 2 of module M00016.
3) L-Aspartate 4-semialdehyde => L-Homoserine. L-Homoserine + NAD+ <=> L-Aspartate 4-semialdehyde + NADH + H+ (R01773, EC 1.1.1.3). Catalysed by homoserine dehydrogenase: BWR19_01980; bifunctional aspartokinase / homoserine dehydrogenase 1: BWR19_01045. Alternatively: L-Homoserine + NADP+ <=> L-Aspartate 4-semialdehyde + NADPH + H+ (R01775, EC 1.1.1.3). Catalysed by homoserine dehydrogenase: BWR19_01980; bifunctional aspartokinase / homoserine dehydrogenase 1: BWR19_01045.
4) L-Homoserine => O-Phospho-L-homoserine. ATP + L-Homoserine <=> ADP + O-Phospho-L-homoserine (R01771, EC 2.7.1.39). Catalysed by homoserine kinase type II: BWR19_17010.
5) O-Phospho-L-homoserine => L-Threonine. O-Phospho-L-homoserine + H2O <=> L-Threonine + Orthophosphate (R01466, EC 4.2.3.1). Catalysed by threonine synthase: BWR19_01985.

## Pentose phosphate pathway, non-oxidative phase, fructose-6P => ribose-5P (module M00007, complete in this genome)
1) D-Fructose 6-phosphate + D-Glyceraldehyde 3-phosphate <=> D-Erythrose 4-phosphate + D-Xylulose 5-phosphate (R01067, EC 2.2.1.1). Catalysed by transketolase: BWR19_17870.
2) D-Erythrose 4-phosphate + D-Fructose 6-phosphate <=> Sedoheptulose 7-phosphate + D-Glyceraldehyde 3-phosphate. Sedoheptulose 7-phosphate + D-Glyceraldehyde 3-phosphate <=> D-Erythrose 4-phosphate + D-Fructose 6-phosphate (R08575, EC 2.2.1.2). Catalysed by transaldolase: BWR19_05155, BWR19_13390.
3) Sedoheptulose 7-phosphate + D-Glyceraldehyde 3-phosphate <=> D-Ribose 5-phosphate + D-Xylulose 5-phosphate (R01641, EC 2.2.1.1). Catalysed by transketolase: BWR19_17870.
4) D-Xylulose 5-phosphate <=> D-Ribulose 5-phosphate. D-Ribulose 5-phosphate <=> D-Xylulose 5-phosphate (R01529, EC 5.1.3.1). Catalysed by ribulose-phosphate 3-epimerase: BWR19_13050.
5) D-Ribulose 5-phosphate <=> D-Ribose 5-phosphate. Reaction R01056. No gene is listed for this step.

## Serine biosynthesis, glycerate-3P => serine (module M00020, complete in this genome)
1) 3-Phospho-D-glycerate <=> 3-Phosphonooxypyruvate. 3-Phospho-D-glycerate + NAD+ <=> 3-Phosphonooxypyruvate + NADH + H+ (R01513, EC 1.1.1.95). Catalysed by D-3-phosphoglycerate dehydrogenase / 2-oxoglutarate reductase: BWR19_00545, BWR19_16580.
2) 3-Phosphonooxypyruvate <=> O-Phospho-L-serine. O-Phospho-L-serine + 2-Oxoglutarate <=> 3-Phosphonooxypyruvate + L-Glutamate (R04173, EC 2.6.1.52). Catalysed by phosphoserine aminotransferase: BWR19_08085.
3) O-Phospho-L-serine => L-Serine. O-Phospho-L-serine + H2O <=> L-Serine + Orthophosphate (R00582, EC 3.1.3.3). Catalysed by phosphoserine phosphatase: BWR19_05940.

## Citrate cycle, first carbon oxidation, oxaloacetate => 2-oxoglutarate (module M00010, complete in this genome)
1) Oxaloacetate + Acetyl-CoA => Citrate. Citrate + CoA <=> Acetyl-CoA + H2O + Oxaloacetate (R00351, EC 2.3.3.1, 2.3.3.5). Catalysed by citrate synthase: BWR19_14230; 2-methylcitrate synthase: BWR19_12845.
2) Citrate => Isocitrate. Citrate <=> cis-Aconitate + H2O (R01325, EC 4.2.1.3). Catalysed by aconitate hydratase 2 / 2-methylisocitrate dehydratase: BWR19_10360; aconitate hydratase A / 2-methylisocitrate dehydratase: BWR19_02160, BWR19_16605. Then: Isocitrate <=> cis-Aconitate + H2O (R01900, EC 4.2.1.3). Catalysed by aconitate hydratase 2 / 2-methylisocitrate dehydratase: BWR19_10360; aconitate hydratase A / 2-methylisocitrate dehydratase: BWR19_02160, BWR19_16605. Alternatively: Citrate <=> Isocitrate (R01324, EC 4.2.1.3). Catalysed by aconitate hydratase 2 / 2-methylisocitrate dehydratase: BWR19_10360; aconitate hydratase A / 2-methylisocitrate dehydratase: BWR19_02160, BWR19_16605.
3) Isocitrate => 2-Oxoglutarate. Isocitrate + NADP+ <=> Oxalosuccinate + NADPH + H+ (R01899, EC 1.1.1.42). Catalysed by isocitrate dehydrogenase: BWR19_13955. Then: Oxalosuccinate <=> 2-Oxoglutarate + CO2 (R00268, EC 1.1.1.42). Catalysed by isocitrate dehydrogenase: BWR19_13955. Alternatively: Isocitrate + NADP+ <=> 2-Oxoglutarate + CO2 + NADPH + H+ (R00267, EC 1.1.1.42). Catalysed by isocitrate dehydrogenase: BWR19_13955.

## Proline biosynthesis, glutamate => proline (module M00015, complete in this genome)
1) L-Glutamate => L-Glutamyl 5-phosphate. ATP + L-Glutamate <=> ADP + L-Glutamyl 5-phosphate (R00239, EC 2.7.2.11). Catalysed by glutamate 5-kinase: BWR19_17370.
2) L-Glutamyl 5-phosphate => L-Glutamate 5-semialdehyde. L-Glutamate 5-semialdehyde + Orthophosphate + NADP+ <=> L-Glutamyl 5-phosphate + NADPH + H+ (R03313, EC 1.2.1.41). Catalysed by glutamate-5-semialdehyde dehydrogenase: BWR19_07670.
3) L-Glutamate 5-semialdehyde => (S)-1-Pyrroline-5-carboxylate. L-Glutamate 5-semialdehyde <=> (S)-1-Pyrroline-5-carboxylate + H2O (R03314). Non-enzymatic.
4) (S)-1-Pyrroline-5-carboxylate => L-Proline. L-Proline + NADP+ <=> (S)-1-Pyrroline-5-carboxylate + NADPH + H+ (R01251, EC 1.5.1.2). Catalysed by pyrroline-5-carboxylate reductase: BWR19_06205.

## Arginine biosynthesis, ornithine => arginine (module M00844, complete in this genome)
1) Carbamoyl phosphate + L-Ornithine => L-Citrulline. Carbamoyl phosphate + L-Ornithine <=> Orthophosphate + L-Citrulline (R01398, EC 2.1.3.3). Catalysed by ornithine carbamoyltransferase: BWR19_10865.
2) L-Citrulline + L-Aspartate => N-(L-Arginino)succinate. ATP + L-Citrulline + L-Aspartate <=> AMP + Diphosphate + N-(L-Arginino)succinate (R01954, EC 6.3.4.5). Catalysed by argininosuccinate synthase: BWR19_10850.
3) N-(L-Arginino)succinate => L-Arginine + Fumarate. N-(L-Arginino)succinate <=> Fumarate + L-Arginine (R01086, EC 4.3.2.1). Catalysed by argininosuccinate lyase: BWR19_00985.

## Methionine biosynthesis, aspartate => homoserine => methionine (module M00017, partly present)
1) L-Aspartate => 4-Phospho-L-aspartate. Reaction R00480 (BWR19_02540, BWR19_01045), as in step 1 of module M00016.
2) 4-Phospho-L-aspartate => L-Aspartate 4-semialdehyde. Reaction R02291 (BWR19_07365), as in step 2 of module M00016.
3) L-Aspartate 4-semialdehyde => L-Homoserine. Reaction R01773 (BWR19_01980, BWR19_01045), as in step 3 of module M00018. Alternatively: Reaction R01775 (BWR19_01980, BWR19_01045), as in step 3 of module M00018.
4) L-Homoserine => O-Succinyl-L-homoserine. Succinyl-CoA + L-Homoserine <=> CoA + O-Succinyl-L-homoserine (R01777, EC 2.3.1.46). Catalysed by homoserine O-acetyltransferase/O-succinyltransferase: BWR19_01335.
5) O-Succinyl-L-homoserine => L-Cystathionine. Reaction R03260. No gene is listed for this step.
6) From the product of step 3: L-Homoserine => O-Phospho-L-homoserine. Reaction R01771 (BWR19_17010), as in step 4 of module M00018.
7) O-Phospho-L-homoserine => L-Cystathionine. Reaction R13363. No gene is listed for this step.
8) L-Cystathionine => L-Homocysteine. L-Cystathionine + H2O <=> L-Homocysteine + Ammonia + Pyruvate (R01286, EC 4.4.1.13). Catalysed by cysteine-S-conjugate beta-lyase: BWR19_01470.
9) L-Homocysteine => L-Methionine. 5-Methyltetrahydrofolate + L-Homocysteine <=> Tetrahydrofolate + L-Methionine (R00946, EC 2.1.1.13). Catalysed by 5-methyltetrahydrofolate--homocysteine methyltransferase: BWR19_09070. Alternatively: 5-Methyltetrahydropteroyltri-L-glutamate + L-Homocysteine <=> Tetrahydropteroyltri-L-glutamate + L-Methionine (R04405, EC 2.1.1.14). Catalysed by 5-methyltetrahydropteroyltriglutamate--homocysteine methyltransferase: BWR19_16400.

## Isoleucine biosynthesis, pyruvate => 2-oxobutanoate (module M00535, partly present)
1) Pyruvate => (R)-2-Methylmalate. Reaction R07399. No gene is listed for this step.
2) (R)-2-Methylmalate => 2-Methylmaleate. (R)-2-Methylmalate <=> 2-Methylmaleate + H2O (R03896, EC 4.2.1.35). Catalysed by 3-isopropylmalate/(R)-2-methylmalate dehydratase large subunit: BWR19_07350; 3-isopropylmalate/(R)-2-methylmalate dehydratase small subunit: BWR19_07355.
3) 2-Methylmaleate => D-erythro-3-Methylmalate. 2-Methylmaleate + H2O <=> D-erythro-3-Methylmalate (R03898, EC 4.2.1.35). Catalysed by 3-isopropylmalate/(R)-2-methylmalate dehydratase large subunit: BWR19_07350; 3-isopropylmalate/(R)-2-methylmalate dehydratase small subunit: BWR19_07355.
4) D-erythro-3-Methylmalate => 2-Oxobutanoate. 2-Oxobutanoate + CO2 + NADH + H+ <=> D-erythro-3-Methylmalate + NAD+ (R00994, EC 1.1.1.85). Catalysed by 3-isopropylmalate dehydrogenase: BWR19_00485, BWR19_07360.

## Cysteine biosynthesis, methionine => cysteine (module M00609, partly present)
1) L-Methionine => S-Adenosyl-L-methionine. Orthophosphate + Diphosphate + S-Adenosyl-L-methionine <=> ATP + L-Methionine + H2O (R00177, EC 2.5.1.6). Catalysed by S-adenosylmethionine synthetase: BWR19_17865.
2) S-Adenosyl-L-methionine => S-Adenosyl-L-homocysteine. Reaction R10404. No gene is listed for this step.
3) S-Adenosyl-L-homocysteine => S-Ribosyl-L-homocysteine. S-Adenosyl-L-homocysteine + H2O <=> S-Ribosyl-L-homocysteine + Adenine (R00194, EC 3.2.2.9). Catalysed by adenosylhomocysteine nucleosidase: BWR19_09965, BWR19_15385.
4) S-Ribosyl-L-homocysteine => L-Homocysteine. S-Ribosyl-L-homocysteine <=> (S)-4,5-Dihydroxypentane-2,3-dione + L-Homocysteine (R01291, EC 4.4.1.21). Catalysed by S-ribosylhomocysteine lyase: BWR19_09960.
5) L-Homocysteine => L-Cystathionine. Reaction R10305. No gene is listed for this step.
6) L-Cystathionine => L-Cysteine. Reaction R01001. No gene is listed for this step.

## Tyrosine biosynthesis, chorismate => arogenate => tyrosine (module M00040, partly present)
1) Chorismate <=> Prephenate (R01715, EC 5.4.99.5). Catalysed by chorismate mutase / prephenate dehydratase: BWR19_08090.
2) Prephenate => L-Arogenate. Reaction R01731. No gene is listed for this step.
3) L-Arogenate => L-Tyrosine. L-Arogenate + NAD+ <=> L-Tyrosine + CO2 + NADH + H+ (R00732, EC 1.3.1.43). Catalysed by cyclohexadieny/prephenate dehydrogenase / 3-phosphoshikimate 1-carboxyvinyltransferase: BWR19_08095.

## Formaldehyde assimilation, ribulose monophosphate pathway (module M00345, partly present)
1) D-Ribulose 5-phosphate + Formaldehyde <=> D-arabino-Hex-3-ulose 6-phosphate. Reaction R05338. No gene is listed for this step.
2) D-arabino-Hex-3-ulose 6-phosphate <=> D-Fructose 6-phosphate. Reaction R05339. No gene is listed for this step.
3) D-Fructose 6-phosphate <=> D-Fructose 1,6-bisphosphate. ATP + D-Fructose 6-phosphate <=> ADP + D-Fructose 1,6-bisphosphate (R00756, EC 2.7.1.11). Catalysed by ATP-dependent phosphofructokinase / diphosphate-dependent phosphofructokinase: BWR19_07635.
4) D-Fructose 1,6-bisphosphate <=> D-Glyceraldehyde 3-phosphate. D-Fructose 1,6-bisphosphate <=> Glycerone phosphate + D-Glyceraldehyde 3-phosphate (R01068, EC 4.1.2.13). Catalysed by fructose-bisphosphate aldolase, class II: BWR19_17910; fructose-bisphosphate aldolase, class I: BWR19_17875.

## Further reactions
N-Acetyl-L-citrulline => L-Citrulline. N-Acetyl-L-citrulline + H2O <=> Acetate + L-Citrulline (R09107, EC 3.5.1.16). Catalysed by acetylornithine deacetylase: BWR19_04545, BWR19_11035.
L-Threonine => 2-Oxobutanoate. L-Threonine <=> 2-Oxobutanoate + Ammonia (R00996, EC 4.3.1.19). Catalysed by threonine dehydratase: BWR19_00095.
Prephenate => Phenylpyruvate. Prephenate <=> Phenylpyruvate + H2O + CO2 (R01373, EC 4.2.1.51). Catalysed by chorismate mutase / prephenate dehydratase: BWR19_08090.
Phenylpyruvate => L-Phenylalanine. L-Phenylalanine + 2-Oxoglutarate <=> Phenylpyruvate + L-Glutamate (R00694, EC 2.6.1.1, 2.6.1.9). Catalysed by aspartate aminotransferase: BWR19_08495; aspartate aminotransferase: BWR19_11480; histidinol-phosphate aminotransferase: BWR19_11075, BWR19_17215.
Prephenate => 3-(4-Hydroxyphenyl)pyruvate. Prephenate + NAD+ <=> 3-(4-Hydroxyphenyl)pyruvate + CO2 + NADH + H+ (R01728, EC 1.3.1.12). Catalysed by cyclohexadieny/prephenate dehydrogenase / 3-phosphoshikimate 1-carboxyvinyltransferase: BWR19_08095.
3-(4-Hydroxyphenyl)pyruvate => L-Tyrosine. L-Tyrosine + 2-Oxoglutarate <=> 3-(4-Hydroxyphenyl)pyruvate + L-Glutamate (R00734, EC 2.6.1.1, 2.6.1.9). Catalysed by aspartate aminotransferase: BWR19_08495; aspartate aminotransferase: BWR19_11480; histidinol-phosphate aminotransferase: BWR19_11075, BWR19_17215.
L-Arogenate => L-Phenylalanine. L-Arogenate <=> L-Phenylalanine + H2O + CO2 (R00691, EC 4.2.1.51). Catalysed by chorismate mutase / prephenate dehydratase: BWR19_08090.
L-Serine => O-Acetyl-L-serine. L-Serine + Acetyl-CoA <=> O-Acetyl-L-serine + CoA (R00586, EC 2.3.1.30). Catalysed by serine O-acetyltransferase: BWR19_15995.
D-Ribose 5-phosphate => 5-Phospho-alpha-D-ribose 1-diphosphate. ATP + D-Ribose 5-phosphate <=> AMP + 5-Phospho-alpha-D-ribose 1-diphosphate (R01049, EC 2.7.6.1). Catalysed by ribose-phosphate pyrophosphokinase: BWR19_12575.
L-Aspartate 4-semialdehyde => L-2,4-Diaminobutanoate. L-Glutamate + L-Aspartate 4-semialdehyde <=> 2-Oxoglutarate + L-2,4-Diaminobutanoate (R06977, EC 2.6.1.76). Catalysed by diaminobutyrate-2-oxoglutarate transaminase: BWR19_09140.
Pyruvate => Oxaloacetate. ATP + Pyruvate + HCO3- <=> ADP + Orthophosphate + Oxaloacetate (R00344, EC 6.4.1.1). Catalysed by pyruvate carboxylase subunit B: BWR19_07740.
3-Methyl-2-oxobutanoic acid => alpha-Isopropylmalate. alpha-Isopropylmalate + CoA <=> Acetyl-CoA + 3-Methyl-2-oxobutanoic acid + H2O (R01213, EC 2.3.3.13). Catalysed by 2-isopropylmalate synthase: BWR19_05960.
alpha-Isopropylmalate => (2R,3S)-3-Isopropylmalate. (2R,3S)-3-Isopropylmalate <=> alpha-Isopropylmalate (R10170, EC 4.2.1.33). Catalysed by 3-isopropylmalate/(R)-2-methylmalate dehydratase large subunit: BWR19_07350; 3-isopropylmalate/(R)-2-methylmalate dehydratase small subunit: BWR19_07355.
(2R,3S)-3-Isopropylmalate => 4-Methyl-2-oxopentanoate. (2R,3S)-3-Isopropylmalate + NAD+ <=> 4-Methyl-2-oxopentanoate + CO2 + NADH + H+ (R10052, EC 1.1.1.85). Catalysed by 3-isopropylmalate dehydrogenase: BWR19_00485, BWR19_07360.
L-Aspartate <=> Oxaloacetate. L-Aspartate + 2-Oxoglutarate <=> Oxaloacetate + L-Glutamate (R00355, EC 2.6.1.1). Catalysed by aspartate aminotransferase: BWR19_08495; aspartate aminotransferase: BWR19_11480.
L-Aspartate => L-Asparagine. ATP + L-Aspartate + L-Glutamine + H2O <=> AMP + Diphosphate + L-Asparagine + L-Glutamate (R00578, EC 6.3.5.4). Catalysed by asparagine synthase (glutamine-hydrolysing): BWR19_07305, BWR19_07380.
L-Glutamate => L-Glutamine. ATP + L-Glutamate + Ammonia <=> ADP + Orthophosphate + L-Glutamine (R00253, EC 6.3.1.2). Catalysed by glutamine synthetase: BWR19_12485, BWR19_12520, BWR19_15055, BWR19_17995.
L-Glutamine => L-Glutamate. 2 L-Glutamate + NADP+ <=> L-Glutamine + 2-Oxoglutarate + NADPH + H+ (R00114, EC 1.4.1.13). Catalysed by glutamate synthase (NADPH) large chain: BWR19_02485; glutamate synthase (NADPH) small chain: BWR19_02490.
L-Threonine <=> Glycine. L-Threonine <=> Glycine + Acetaldehyde (R00751, EC 4.1.2.48). Catalysed by threonine aldolase: BWR19_14935.
Glycine <=> L-Serine. 5,10-Methylenetetrahydrofolate + Glycine + H2O <=> Tetrahydrofolate + L-Serine (R00945, EC 2.1.2.1). Catalysed by glycine hydroxymethyltransferase: glyA (BWR19_04020), glyA (BWR19_05405).
L-Serine => Pyruvate. L-Serine <=> Pyruvate + Ammonia (R00220, EC 4.3.1.17, 4.3.1.19). Catalysed by L-serine dehydratase: BWR19_03840; threonine dehydratase: BWR19_00095.
2-Oxoglutarate <=> L-Glutamate. L-Alanine + 2-Oxoglutarate <=> Pyruvate + L-Glutamate (R00258, EC 2.6.1.2). Catalysed by alanine-synthesizing transaminase: BWR19_13840.
(S)-1-Pyrroline-5-carboxylate => L-Proline. L-Proline + NAD+ <=> (S)-1-Pyrroline-5-carboxylate + NADH + H+ (R01248, EC 1.5.1.2). Catalysed by pyrroline-5-carboxylate reductase: BWR19_06205.
L-Phenylalanine => L-Tyrosine. Tetrahydrobiopterin + L-Phenylalanine + Oxygen <=> Dihydrobiopterin + L-Tyrosine + H2O (R01795, EC 1.14.16.1). Catalysed by phenylalanine-4-hydroxylase: BWR19_11470.
L-Histidinol => L-Histidine. L-Histidinol + 2 NAD+ + H2O <=> L-Histidine + 2 NADH + 2 H+ (R01158, EC 1.1.1.23). Catalysed by histidinol dehydrogenase: BWR19_12280.
L-Leucine <=> 4-Methyl-2-oxopentanoate. L-Leucine + 2-Oxoglutarate <=> 4-Methyl-2-oxopentanoate + L-Glutamate (R01090, EC 2.6.1.42). Catalysed by branched-chain amino acid aminotransferase: BWR19_10970, BWR19_16315.

## Modules complete in this genome
Valine/isoleucine biosynthesis, pyruvate => valine / 2-oxobutanoate => isoleucine (M00019)
Serine biosynthesis, glycerate-3P => serine (M00020)
Shikimate pathway, phosphoenolpyruvate + erythrose-4P => chorismate (M00022)
Tryptophan biosynthesis, chorismate => tryptophan (M00023)
Histidine biosynthesis, PRPP => histidine (M00026)
Ornithine biosynthesis, glutamate => ornithine (M00028)
Ectoine biosynthesis, aspartate => ectoine (M00033)
Citrate cycle, first carbon oxidation, oxaloacetate => 2-oxoglutarate (M00010)
Glycolysis, core module involving three-carbon compounds (M00002)
PRPP biosynthesis, ribose-5P => PRPP (M00005)
Pentose phosphate pathway, non-oxidative phase, fructose-6P => ribose-5P (M00007)
Proline biosynthesis, glutamate => proline (M00015)
Lysine biosynthesis, succinyl-DAP pathway, aspartate => lysine (M00016)
Threonine biosynthesis, aspartate => homoserine => threonine (M00018)
Isoleucine biosynthesis, threonine => 2-oxobutanoate => isoleucine (M00570)
Leucine biosynthesis, 2-oxoisovalerate => 2-oxoisocaproate (M00432)
Arginine biosynthesis, ornithine => arginine (M00844)
